The Consensus Genome-Scale Metabolic Model of Yeast (hongzhonglu/digital_cell_course): Tyrosine metabolism
Organism: Saccharomyces cerevisiae S288C
9 reactions and 6 genes.

1. aldehyde dehydrogenase (tryptophol, NAD), EC 1.1.1.-, 1.1.1.1, 1.1.1.284
   H+ + indol-3-ylacetaldehyde + NADH → NAD + tryptophol  (cytoplasm)
   Genes: ADH5 or SFA1 or ADH1
   Evidence: PMID 12702265

2. aldehyde dehydrogenase (tryptophol, NAD), EC 1.1.1.1
   H+ + indol-3-ylacetaldehyde + NADH → NAD + tryptophol  (mitochondrion)
   Genes: ADH4 or ADH3
   Evidence: PMID 12499363

3. formaldehyde dehydrogenase, EC 1.1.1.-, 1.1.1.1, 1.1.1.284
   formaldehyde + glutathione + NAD → H+ + NADH + S-formylglutathione  (cytoplasm)
   Genes: SFA1

4. tyrosine transaminase, EC 2.6.1.1
   3-(4-hydroxyphenyl)pyruvate + L-glutamate → 2-oxoglutarate + L-tyrosine  (peroxisome)
   Genes: AAT2

5. acid phosphatase / phosphotransferase
   H2O + O(4)-phospho-L-tyrosine → L-tyrosine + phosphate  (cytoplasm)
   Note: added after the Biolog update (PR #149); rhea:30863;O(4)-phospho-L-tyrosine_P Source

6. 4-Hydroxyphenylpyruvate:oxygen oxidoreductase (hydroxylating,decarboxylating), EC 1.13.11.27
   3-(4-hydroxyphenyl)pyruvate + oxygen → CO2 + homogentisate  (cytoplasm)
   Note: added after the Biolog update (PR #149); rhea:16189;L-tyrosine_N Source

7. Homogentisate:oxygen 1,2-oxidoreductase (decyclizing), EC 1.13.11.5
   oxygen + homogentisate → H+ + 4-maleylacetoacetate  (cytoplasm)
   Note: added after the Biolog update (PR #149); rhea:15449;L-tyrosine_N Source

8. 4-Maleylacetoacetate cis-trans-isomerase, EC 5.2.1.2
   4-maleylacetoacetate → 4-fumarylacetoacetate  (cytoplasm)
   Note: added after the Biolog update (PR #149); rhea:14817;L-tyrosine_N Source

9. 4-fumarylacetoacetate fumarylhydrolase, EC 3.7.1.2
   H2O + 4-fumarylacetoacetate → fumarate + H+ + acetoacetate  (cytoplasm)
   Note: added after the Biolog update (PR #149); rhea:10244;L-tyrosine_N Source

Genes: ADH5, SFA1, ADH1, ADH4, ADH3, AAT2